One subsystem of KBase model GCF_000019945.1, a genome-scale metabolic model of Methylorubrum populi BJ001: 6 reactions and 6 genes.
The model file names no subsystems; reactions are grouped by the subsystem or pathway that their identifiers have in BiGG, VMH, KEGG or MetaCyc, so a group may be only a fragment of its pathway.

1. 2-Methyl-3-oxopropanoate:NAD+ oxidoreductase (CoA-propanoylating), EC 1.2.1.27
   NAD + CoA + 3-Oxo-2-methylpropanoate <=> NADH + CO2 + Propionyl-CoA  (cytosol)
   Genes: MPOP_RS20860

2. Propanoate:CoA ligase (ADP-forming), EC 6.2.1.13
   ATP + CoA + Propionate <=> ADP + Phosphate + Propionyl-CoA  (cytosol)
   Genes: MPOP_RS02110 and acs [MPOP_RS12445] and MPOP_RS24470

3. ATP:propanoate adenylyltransferase, EC 6.2.1.1, 6.2.1.17
   PPi + Propionyladenylate => ATP + Propionate  (cytosol)
   Genes: MPOP_RS02110 and acs [MPOP_RS12445] and MPOP_RS24470

4. ATP:propanoate phosphotransferase, EC 2.7.2.1, 2.7.2.15
   ATP + Propionate <=> ADP + Propionyl phosphate  (cytosol)
   Genes: MPOP_RS02645

5. Propionyladenylate:CoA propionyltransferase, EC 6.2.1.1, 6.2.1.17
   CoA + Propionyladenylate => AMP + H+ + Propionyl-CoA  (cytosol)
   Genes: MPOP_RS02110 and acs [MPOP_RS12445] and MPOP_RS24470

6. Acetoacetyl-CoA:acetate CoA-transferase, EC 2.8.3.-, 2.8.3.8
   Acetate + Acetoacetyl-CoA <=> Acetyl-CoA + Acetoacetate  (cytosol)
   Genes: MPOP_RS10145

Subsystem: Propanoate metabolism